Geraniol degradation in Escherichia coli 97 0264
Subsystem of AGORA2 Escherichia coli 97 0264, a genome-scale metabolic model of Escherichia coli 97 0264, version 2.01. It holds 4 reactions and 8 genes.

1. geranyl-diphosphate diphosphate-lyase [(3R)-linalool-forming]
   Geranyl diphosphate + H2O ⇌ (3R)-Linalool + Diphosphate  (cytosol)
   Genes: EC970264_RS08935 or WP_000424181.1

2. geranial:NAD+ oxidoreductase
   H2O + NAD+ + trans-Citral ⇌ Geranic acid + 2 H+ + NADH  (cytosol)
   Genes: WP_000799956.1 or EC970264_RS17050

3. 3-hydroxy-5-methylhex-4-enoyl-CoA:NAD+ oxidoreductase
   3-Hydroxy-5-methylhex-4-enoyl-CoA + NAD+ ⇌ 5-Methyl-3-oxo-4-hexenoyl-CoA + H+ + NADH  (cytosol)
   Genes: EC970264_RS14730 or EC970264_RS01775

4. 3-hydroxy-3-(4-methylpent-3-en-1-yl)glutaryl-CoA acetate-lyase
   3-Hydroxy-3-(4-methylpent-3-en-1-yl)glutaryl-CoA ⇌ 7-Methyl-3-oxo-6-octenoyl-CoA + Acetate  (cytosol)
   Genes: EC970264_RS18070 or WP_000224721.1

Genes: EC970264_RS08935, WP_000424181.1, WP_000799956.1, EC970264_RS17050, EC970264_RS14730, EC970264_RS01775, EC970264_RS18070, WP_000224721.1